Model Exported from COBRA Toolbox (emilpaulitz/PCM): MetaCyc:pyrimidine ribonucleosides salvage I
Organism: an organism or community that the file does not name
3 reactions and 5 genes.

1. ATP:cytidine 5'-phosphotransferase (R00513), EC 2.7.1.213, 2.7.1.48
   Adenosine 5-triphosphate + Cytidine → Adenosine 5-diphosphate + Cytidine 5-monophosphate + H+, proton  (chloroplast)
   Genes: lcl_NC_048444.1_prot_XP_034706581.1_675 or lcl_NC_048447.1_prot_XP_034673665.1_1637 or lcl_NC_048447.1_prot_XP_034673666.1_1638
   Note: Imported from aragem model, gpr from Uniprot

2. cytidine aminohydrolase (R01878), EC 3.5.4.5
   H2O, water + H+, proton + Cytidine → Ammonia + Uridine  (chloroplast)
   Genes: Potri.006G150600 or Potri.018G066400
   Note: Evidence and GPR from Uniprot or BRENDA

3. ATP:uridine 5'-phosphotransferase (R00964), EC 2.7.1.213, 2.7.1.48
   Adenosine 5-triphosphate + Uridine → Adenosine 5-diphosphate + H+, proton + Uridine 5-phosphate  (chloroplast)
   Genes: lcl_NC_048444.1_prot_XP_034706581.1_675 or lcl_NC_048447.1_prot_XP_034673665.1_1637 or lcl_NC_048447.1_prot_XP_034673666.1_1638
   Note: Imported from aragem model, gpr from Uniprot